One subsystem of SRR9220176.asm1 (Gibbons-Lab/2021_microbiome_course_data), a genome-scale metabolic model of an organism or community that the file does not name: 10 reactions and 2 genes.
The model file names no subsystems; reactions are grouped by the subsystem or pathway that their identifiers have in BiGG, VMH, KEGG or MetaCyc, so a group may be only a fragment of its pathway.

1. TNT nitroreductase 4 Hydroxylamino 2 6 dinitrotoluene
   H+ + 2 NADPH + 2 4 6 Trinitrotoluene => 4 Hydroxylamino 2 6 dinitrotoluene + H2O + 2 NADP+  (cytosol)
   Genes: k141_301_12 or k141_34_25

2. 2 4 6 dinitrotoluene meisenheimer dihydrideTNT derived hydroxylamines condensation
   4 Hydroxylamino 2 6 dinitrotoluene + 2 4 6 trinitrotoluene Meisenheimer dihydride complex => N N bis 3 5 dinitrotolyl amine + H2O + Nitrite  (cytosol)
   Genes: none (spontaneous)

3. N N bis 3 5 dinitrotolyl  amine extrusion pump
   N N bis 3 5 dinitrotolyl amine [cytosol] + H+ [periplasm] => N N bis 3 5 dinitrotolyl amine [extracellular space] + H+ [cytosol]

4. TNT nitroreductase 4 Hydroxylamino 2 6 dinitrotoluene
   H+ + 2 NADH + 2 4 6 Trinitrotoluene => 4 Hydroxylamino 2 6 dinitrotoluene + H2O + 2 NAD+  (cytosol)
   Genes: k141_34_25

5. TNT nitroreductase 2 Hydroxylamino 4 6 dinitrotoluene
   H+ + 2 NADPH + 2 4 6 Trinitrotoluene => 2 Hydroxylamino 4 6 dinitrotoluene + H2O + 2 NADP+  (cytosol)
   Genes: k141_301_12 or k141_34_25

6. 2 4 6 dinitrotoluene meisenheimer dihydrideTNT derived hydroxylamines condensation
   2 Hydroxylamino 4 6 dinitrotoluene + 2 4 6 trinitrotoluene Meisenheimer dihydride complex => N 2 methyl 3 5 dinitrophenyl 4 methyl 3 5 dinitroaniline + H2O + Nitrite  (cytosol)
   Genes: none (spontaneous)

7. N  2 methyl 3 5 dinitrophenyl  4 methyl 3 5 dinitroaniline extrusion pump
   N 2 methyl 3 5 dinitrophenyl 4 methyl 3 5 dinitroaniline [cytosol] + H+ [periplasm] => N 2 methyl 3 5 dinitrophenyl 4 methyl 3 5 dinitroaniline [extracellular space] + H+ [cytosol]

8. TNT nitroreductase 2 Hydroxylamino 4 6 dinitrotoluene
   H+ + 2 NADH + 2 4 6 Trinitrotoluene => 2 Hydroxylamino 4 6 dinitrotoluene + H2O + 2 NAD+  (cytosol)
   Genes: k141_34_25

9. TNT nitroreductase Meisenheimer monohydride complex forming
   H+ + NADPH + 2 2 4 6 Trinitrotoluene => NADP+ + 2 2 4 6 Trinitrotoluene Meisenheimer monohydride complex  (cytosol)
   Genes: k141_34_25

10. TNT nitroreductase Meisenheimer dihydride complex forming
   H+ + NADPH + 2 2 4 6 Trinitrotoluene Meisenheimer monohydride complex => NADP+ + 2 2 4 6 trinitrotoluene Meisenheimer dihydride complex  (cytosol)
   Genes: k141_34_25

Genes: k141_301_12, k141_34_25

Subsystem: Xenobiotic tolerance